Pathway: Styrene degradation - Amycolatopsis sp. AA4
KEGG pathway amyc00643
Organism: Amycolatopsis sp. AA4 (Prokaryotes > Bacteria > Actinomycetota > Amycolatopsis)
The steps and any description are KEGG's general ones. This genome's genes are matched to them by orthology.
Class: Metabolism > Xenobiotics biodegradation and metabolism

## Reactions
* Homogentisate => 4-Maleylacetoacetate. Homogentisate + Oxygen <=> 4-Maleylacetoacetate (R02519, EC 1.13.11.5). Catalysed by homogentisate 1,2-dioxygenase: CU254_25075.
* 4-Fumarylacetoacetate => Fumarate + Acetoacetate. Acetoacetate + Fumarate <=> 4-Fumarylacetoacetate + H2O (R01364, EC 3.7.1.2). Catalysed by fumarylacetoacetase: fahA (CU254_25085), fahA (CU254_24425).
* Acrylic acid => Propenoyl-CoA. Acetyl-CoA + Acrylic acid <=> Acetate + Propenoyl-CoA (R05509, EC 2.8.3.12). Catalysed by glutaconate CoA-transferase, subunit A: CU254_07540; glutaconate CoA-transferase, subunit B: CU254_07545.
* Acrylamide => Acrylic acid. Acrylic acid + Ammonia <=> Acrylamide + H2O (R05551, EC 3.5.1.4). Catalysed by amidase: CU254_33115, CU254_18375, CU254_18735, CU254_20420, CU254_20700, CU254_25755, amiE (CU254_27855), CU254_33360, CU254_04475, CU254_12575, CU254_00805.
* Phenylacetaldehyde => Phenylacetic acid. Phenylacetaldehyde + NAD+ + H2O <=> Phenylacetic acid + NADH + H+ (R02536, EC 1.2.1.39). Catalysed by phenylacetaldehyde dehydrogenase: CU254_29820.
* 2-Phenylacetamide => Phenylacetic acid. 2-Phenylacetamide + H2O <=> Phenylacetic acid + Ammonia (R02540, EC 3.5.1.4). Catalysed by amidase: CU254_33115, CU254_18375, CU254_18735, CU254_20420, CU254_20700, CU254_25755, amiE, CU254_33360, CU254_04475, CU254_12575, CU254_00805.
